Pathway: Phenylalanine metabolism - Campylobacter subantarcticus LMG 24377
KEGG pathway csf00360
Organism: Campylobacter subantarcticus LMG 24377 (Prokaryotes > Bacteria > Campylobacterota > Campylobacter)
Projected from a reference pathway through KEGG orthologs, so not all of it need apply to this organism.
Class: Metabolism > Amino acid metabolism

## Reactions
Phenylpyruvate <=> L-Phenylalanine. L-Phenylalanine + 2-Oxoglutarate <=> Phenylpyruvate + L-Glutamate (R00694, EC 2.6.1.1, 2.6.1.9). Catalysed by aspartate aminotransferase: aspB (CSUB8523_0608); histidinol-phosphate aminotransferase: hisC (CSUB8523_1637).
D-Phenylalanine <=> Phenylpyruvate. D-Phenylalanine + 2-Oxoglutarate <=> Phenylpyruvate + D-Glutamate (R01582, EC 2.6.1.21). Catalysed by D-alanine transaminase: CSUB8523_1449.
